Pathway: ABC transporters - Mycoplasmopsis bovis PG45
KEGG pathway mbv02010
Organism: Mycoplasmopsis bovis PG45 (Prokaryotes > Bacteria > Mycoplasmatota > Mycoplasmopsis)
Derived from the reference map by orthology, which does not show that the pathway is active here.
Class: Environmental Information Processing > Membrane transport

[Interactions and regulation (reference wiring, genes placed by orthology)]
- Orthophosphoric monoester is linked to the complex of MBOVPG45_0548 [phnC] + MBOVPG45_0547 [phnE] + MBOVPG45_0549 [phnD] (relation type not given).
- Spermidine/Putrescine is linked to the complex of MBOVPG45_0134 [potA] + MBOVPG45_0135 [potB] + MBOVPG45_0136 [potC] + MBOVPG45_0137 [potD] (relation type not given).
- Maltose/Maltodextrin is linked to gtsA-2/MBOVPG45_0309 [msmX] (relation type not given).
- Galactose oligosaccharide/Cyclomaltodextrin/Maltodextrin is linked to gtsA-2/MBOVPG45_0309 [msmX] (relation type not given).
- Melibiose/Raffinose/Isomaltotriose is linked to gtsA-2/MBOVPG45_0309 [msmX] (relation type not given).
- Mannitol/D-Sorbitol is linked to gtsA-2/MBOVPG45_0309 [msmX] (relation type not given).
- Sucrose/Maltose/alpha,alpha-Trehalose is linked to gtsA-2/MBOVPG45_0309 [msmX] (relation type not given).
- Oligopeptide is linked to the complex of oppF/MBOVPG45_0116 [oppF] + oppD/MBOVPG45_0115 [oppD] + MBOVPG45_0035 [oppC]/MBOVPG45_0114 [oppC]/MBOVPG45_0344 [oppC] + oppB/MBOVPG45_0113 [oppB]/MBOVPG45_0345 [oppB] + MBOVPG45_0037 [oppA] (relation type not given).
- Cellobiose is linked to gtsA-2/MBOVPG45_0309 [msmX] (relation type not given).
- alpha-1,5-L-Arabinobiose/alpha-1,5-L-Arabinotriose/alpha-1,5-L-Arabinotetraose is linked to gtsA-2/MBOVPG45_0309 [msmX] (relation type not given).
- Chitobiose is linked to gtsA-2/MBOVPG45_0309 [msmX] (relation type not given).
- D-Glucose/D-Mannose is linked to gtsA-2/MBOVPG45_0309 [msmX] (relation type not given).
- Adenosine/Inosine/Uridine is linked to the complex of MBOVPG45_0016 [bmpA] + MBOVPG45_0020 [nupC] + MBOVPG45_0018 [nupA] + MBOVPG45_0019 [nupB] (relation type not given).
- Biotin is linked to the complex of MBOVPG45_0297 [ecfT] + MBOVPG45_0295 [ecfA1] + MBOVPG45_0296 [ecfA2] (relation type not given).

[Genes]
- MBOVPG45_0137: putative membrane protein [K11069]
- MBOVPG45_0136: polyamine ABC transporter, permease protein [K11070]
- MBOVPG45_0135: polyamine ABC transporter, permease protein [K11071]
- MBOVPG45_0134: polyamine ABC transporter, ATP-binding protein [K11072; EC 7.6.2.11]
- MBOVPG45_0309: oligosaccharide ABC transporter, ATP-binding protein [K10112; EC 7.5.2.-]
- gtsA-2 (MBOVPG45_0750): glycerol transporter, ATP-binding protein GtsA [K10112; EC 7.5.2.-]
- MBOVPG45_0016: P48 lipoprotein [K07335]
- MBOVPG45_0019: carbohydrate uptake ABC transporter-2 (CUT2) family, permease protein [K23535]
- MBOVPG45_0020: carbohydrate uptake ABC transporter-2 (CUT2) family, permease protein [K23536]
- MBOVPG45_0018: carbohydrate uptake ABC transporter-2 (CUT2) family, ATP-binding protein [K23537]
- MBOVPG45_0549: putative lipoprotein (ABC transporter, substrate-binding) [K02044]
- MBOVPG45_0547: phosphonate uptake ABC transporter (PhnT) family, permease protein [K02042]
- MBOVPG45_0548: phosphonate uptake ABC transporter (PhnT) family, ATP-binding protein [K02041; EC 7.3.2.2]
- MBOVPG45_0037: putative oligopeptide ABC transporter, substrate-binding protein [K15580]
- oppB (MBOVPG45_0036): oligopeptide ABC transporter, permease protein [K15581]
- MBOVPG45_0113: oligopeptide ABC transporter, permease protein [K15581]
- MBOVPG45_0345: oligopeptide ABC transporter, permease protein [K15581]
- MBOVPG45_0035: oligopeptide ABC transporter, permease protein [K15582]
- MBOVPG45_0114: peptide/opine/nickel uptake ABC transporter (PepT) family, permease protein [K15582]
- MBOVPG45_0344: oligopeptide ABC transporter, permease protein [K15582]
- oppD (MBOVPG45_0034): oligopeptide ABC transporter, ATP-binding protein [K15583]
- MBOVPG45_0115: oligopeptide ABC transporter, ATP-binding protein [K15583]
- oppF (MBOVPG45_0033): oligopeptide ABC transporter, ATP-binding protein [K10823]
- MBOVPG45_0116: oligopeptide ABC transporter, ATP-binding protein [K10823]
- MBOVPG45_0297: cobalt ABC transporter, permease protein [K16785]
- MBOVPG45_0295: cobalt ABC transporter, ATP-binding protein [K16786; EC 7.-.-.-]
- MBOVPG45_0296: cobalt ABC transporter, ATP-binding protein [K16787; EC 7.-.-.-]
- MBOVPG45_0401: drug exporter-2 (DrugE2) ABC transporter family, permease/ATP-binding protein [K18887]
- MBOVPG45_0702: drug exporter-2 (DrugE2) ABC transporter family, permease/ATP-binding protein [K18887]
- MBOVPG45_0400: multidrug resistance ABC transporter, permease/ATP-binding protein [K18888]
- MBOVPG45_0701: ABC transporter, permease/ATP-binding protein [K18888]
